One subsystem of carve_gram_Btheta (inestm28/BioinformaticsDissertation2022), a genome-scale metabolic model of an organism or community that the file does not name: 3 reactions and 7 genes.
The model file names no subsystems; reactions are grouped by the subsystem or pathway that their identifiers have in BiGG, VMH, KEGG or MetaCyc, so a group may be only a fragment of its pathway.

1. FRD5, EC 1.3.99.1
   Fumarate + Menaquinol 6 -> Menaquinone 6 + Succinate  (cytosol)

2. Pyruvate carboxylase, EC 6.4.1.1
   ATP + Bicarbonate + Pyruvate -> ADP + H+ + Oxaloacetate + Phosphate  (cytosol)
   Genes: WP_008763362.1 or WP_008766266.1 or WP_011107788.1 or (WP_008761157.1 and WP_008763354.1)

3. Pyruvate dehydrogenase (dihydrolipoamide dehydrogenase) reversible, EC 1.8.1.4
   Dihydrolipoamide + NAD+ -> H+ + Lipoamide + NADH  (cytosol)
   Genes: WP_011107850.1 or WP_011108698.1

Genes: WP_008763362.1, WP_008766266.1, WP_011107788.1, WP_008761157.1, WP_008763354.1, WP_011107850.1, WP_011108698.1

Subsystem: TCA cycle